filtered-Reactions.tbl (DriesClose/Validation-PaRMMoSaHN): pyrimidine deoxyribonucleotides de novo biosynthesis I
Organism: an organism or community that the file does not name
29 reactions and 4 genes.

1. NAD+ phosphohydrolase, EC 3.6.1.23, 3.6.1.9, 3.6.1.19
   H2O + NAD → 2 H+ + AMP + Nicotinamide ribonucleotide  (cytosol)
   Genes: KMAKEL_02115 or KMAKEL_02120
   KEGG R00103; MetaNetX MNXR101861

2. ATP:2'-deoxy-5-hydroxymethylcytidine-5'-diphosphate phosphotransferase, EC 2.7.4.6
   ATP + 2'-Deoxy-5-hydroxymethylcytidine-5'-diphosphate ⇌ ADP + 2'-Deoxy-5-hydroxymethylcytidine-5'-triphosphate  (cytosol)
   Genes: KMAKEL_14685
   KEGG R00139; MetaNetX MNXR106405

3. ATP:UDP phosphotransferase, EC 2.7.4.6
   ATP + UDP ⇌ ADP + UTP  (cytosol)
   Genes: KMAKEL_14685
   KEGG R00156; MetaNetX MNXR101935

4. Uridine triphosphate pyrophosphohydrolase, EC 3.6.1.23, 3.6.1.9, 3.6.1.19
   H2O + UTP → 2 H+ + PPi + UMP  (cytosol)
   Genes: KMAKEL_02115 or KMAKEL_02120
   KEGG R00662; MetaNetX MNXR102055

5. FAD nucleotidohydrolase, EC 3.6.1.23, 3.6.1.9, 3.6.1.19
   H2O + FAD → 2 H+ + AMP + FMN  (cytosol)
   Genes: KMAKEL_02115 or KMAKEL_02120
   KEGG R00160; MetaNetX MNXR99209

6. TMDSf, EC 2.1.1.45
   5-10-Methylenetetrahydrofolate + dUMP + FMNH2 ⇌ H+ + FMN + Tetrahydrofolate + dTMP  (cytosol)
   Genes: KMAKEL_03085

7. UDP-glucose glucophosphohydrolase, EC 3.6.1.23, 3.6.1.9, 3.6.1.19
   H2O + UDP-glucose → 2 H+ + UMP + Glucose-1-phosphate  (cytosol)
   Genes: KMAKEL_02115 or KMAKEL_02120
   MetaNetX MNXR105070

8. ATP:GDP phosphotransferase, EC 2.7.4.6
   ATP + GDP ⇌ ADP + GTP  (cytosol)
   Genes: KMAKEL_14685
   KEGG R00330; MetaNetX MNXR96119

9. ATP:nucleoside-diphosphate phosphotransferase, EC 2.7.4.6
   ATP + NDP ⇌ ADP + NTP  (cytosol)
   Genes: KMAKEL_14685
   KEGG R00331; MetaNetX MNXR106478

10. GTP diphosphohydrolase (diphosphate-forming), EC 3.6.1.23, 3.6.1.9, 3.6.1.19
   H2O + GTP → 2 H+ + PPi + GMP  (cytosol)
   Genes: KMAKEL_02115 or KMAKEL_02120
   KEGG R00426; MetaNetX MNXR102052

11. 3'-phosphoadenylyl-sulfate sulfohydrolase, EC 3.6.1.23, 3.6.1.9, 3.6.1.19
   H2O + 3-phosphoadenylylsulfate → 2 H+ + Adenosine 3-5-bisphosphate + Sulfate  (cytosol)
   Genes: KMAKEL_02115 or KMAKEL_02120
   KEGG R00507; MetaNetX MNXR102378

12. ATP:CDP phosphotransferase, EC 2.7.4.6
   ATP + CDP ⇌ ADP + CTP  (cytosol)
   Genes: KMAKEL_14685
   KEGG R00570; MetaNetX MNXR101936

13. ATP:IDP phosphotransferase, EC 2.7.4.6
   ATP + IDP ⇌ ADP + ITP  (cytosol)
   Genes: KMAKEL_14685
   KEGG R00722; MetaNetX MNXR101941

14. Inosine 5'-triphosphate pyrophosphohydrolase, EC 3.6.1.23, 3.6.1.9, 3.6.1.19
   H2O + ITP → 2 H+ + PPi + IMP  (cytosol)
   Genes: KMAKEL_02115 or KMAKEL_02120
   KEGG R00720; MetaNetX MNXR102056

15. ATP:dADP phosphotransferase, EC 2.7.4.6
   ATP + dADP ⇌ ADP + dATP  (cytosol)
   Genes: KMAKEL_14685
   KEGG R01137; MetaNetX MNXR101940

16. ATP:dGDP phosphotransferase, EC 2.7.4.6
   ATP + dGDP ⇌ ADP + dGTP  (cytosol)
   Genes: KMAKEL_14685
   KEGG R01857; MetaNetX MNXR96118

17. 2'-Deoxyguanosine 5'-triphosphate diphosphohydrolase, EC 3.6.1.23, 3.6.1.9, 3.6.1.19
   H2O + dGTP → 2 H+ + PPi + dGMP  (cytosol)
   Genes: KMAKEL_02115 or KMAKEL_02120
   KEGG R01855; MetaNetX MNXR102049

18. ATP:dTDP phosphotransferase, EC 2.7.4.6
   ATP + dTDP ⇌ ADP + TTP  (cytosol)
   Genes: KMAKEL_14685
   KEGG R02093; MetaNetX MNXR101937

19. ATP:dCDP phosphotransferase, EC 2.7.4.6
   ATP + dCDP ⇌ ADP + dCTP  (cytosol)
   Genes: KMAKEL_14685
   KEGG R02326; MetaNetX MNXR101939

20. ATP:dUDP phosphotransferase, EC 2.7.4.6
   ATP + dUDP ⇌ ADP + dUTP  (cytosol)
   Genes: KMAKEL_14685
   KEGG R02331; MetaNetX MNXR101938

21. dUTP nucleotidohydrolase, EC 3.6.1.23, 3.6.1.9, 3.6.1.19
   H2O + dUTP → 2 H+ + PPi + dUMP  (cytosol)
   Genes: KMAKEL_02115 or KMAKEL_02120
   KEGG R02100; MetaNetX MNXR97822

22. 5,10-Methylenetetrahydrofolate:dUMP C-methyltransferase, EC 2.1.1.45
   5-10-Methylenetetrahydrofolate + dUMP → Dihydrofolate + dTMP  (cytosol)
   Genes: KMAKEL_03085
   KEGG R02101; MetaNetX MNXR104889

23. XTP pyrophosphohydrolase, EC 3.6.1.23, 3.6.1.9, 3.6.1.19
   H2O + XTP → 2 H+ + PPi + XMP  (cytosol)
   Genes: KMAKEL_02115 or KMAKEL_02120
   KEGG R02720; MetaNetX MNXR102051

24. Deamino-NAD+ nucleotidohydrolase, EC 3.6.1.23, 3.6.1.9, 3.6.1.19
   H2O + Deamido-NAD → 2 H+ + AMP + Nicotinate ribonucleotide  (cytosol)
   Genes: KMAKEL_02115 or KMAKEL_02120
   KEGG R03004; MetaNetX MNXR97624

25. Dephospho-CoA nucleotidohydrolase, EC 3.6.1.23, 3.6.1.9, 3.6.1.19
   H2O + Dephospho-CoA → 2 H+ + AMP + Phosphopantetheine  (cytosol)
   Genes: KMAKEL_02115 or KMAKEL_02120
   KEGG R03036; MetaNetX MNXR97763

26. ATP:dIDP phosphotransferase, EC 2.7.4.6
   ATP + dIDP ⇌ ADP + dITP  (cytosol)
   Genes: KMAKEL_14685
   KEGG R03530; MetaNetX MNXR101934

27. 2'-Deoxyinosine-5'-triphosphate pyrophosphohydrolase, EC 3.6.1.23, 3.6.1.9, 3.6.1.19
   H2O + dITP → 2 H+ + PPi + dIMP  (cytosol)
   Genes: KMAKEL_02115 or KMAKEL_02120
   KEGG R03531; MetaNetX MNXR102050

28. Dinucleotide nucleotidohydrolase, EC 3.6.1.23, 3.6.1.9, 3.6.1.19
   H2O + Dinucleotide → 2 Mononucleotide  (cytosol)
   Genes: KMAKEL_02115 or KMAKEL_02120
   KEGG R00056; MetaNetX MNXR106363

29. inosine triphosphate pyrophosphatase, EC 3.6.1.23, 3.6.1.9, 3.6.1.19
   H2O + 6-Thioinosine-5'-triphosphate → H+ + PPi + 6-Thioinosine 5'-monophosphate  (cytosol)
   Genes: KMAKEL_02115 or KMAKEL_02120
   KEGG R08243; MetaNetX MNXR111800

Genes: KMAKEL_02115, KMAKEL_02120, KMAKEL_14685, KMAKEL_03085